# Viral life cycle - HIV-1 - Burkholderia mallei SAVP1
KEGG pathway bmv03250
Organism: Burkholderia mallei SAVP1 (Prokaryotes > Bacteria > Betaproteobacteria > Burkholderia)
Projected from a reference pathway through KEGG orthologs, so not all of it need apply to this organism.
Class: Genetic Information Processing > Information processing in viruses

[Genes]
- ppiA (BMASAVP1_A2161): peptidyl-prolyl cis-trans isomerase A [K03767; EC 5.2.1.8]
